One subsystem of Model_iJN678 (Doeme/ISB18), a genome-scale metabolic model of Synechocystis sp. PCC 6803: 11 reactions and 10 genes.

1. HSDx, EC 1.1.1.3
   NAD+ + L-Homoserine ⇌ H+ + NADH + L-Aspartate 4-semialdehyde  (cytosol)
   Genes: sll0455

2. Dihydrodipicolinate synthase, EC 4.2.1.52
   Pyruvate + L-Aspartate 4-semialdehyde → H+ + 2 H2O + 2,3-Dihydrodipicolinate  (cytosol)
   Genes: slr0550

3. Dihydrodipicolinate reductase (NADPH), EC 1.3.1.26
   H+ + NADPH + 2,3-Dihydrodipicolinate → NADP+ + 2,3,4,5-Tetrahydrodipicolinate  (cytosol)
   Genes: sll1058

4. Tetrahydrodipicolinate succinylase, EC 2.3.1.117
   H2O + 2,3,4,5-Tetrahydrodipicolinate + Succinyl-CoA → CoA + N-Succinyl-2-L-amino-6-oxoheptanedioate  (cytosol)

5. Succinyldiaminopimelate transaminase, EC 2.6.1.17
   2-Oxoglutarate + N-Succinyl-LL-2,6-diaminoheptanedioate ⇌ L-Glutamate + N-Succinyl-2-L-amino-6-oxoheptanedioate  (cytosol)
   Genes: (sll0006) or (sll0938)

6. Ornithine carbamoyltransferase, EC 2.1.3.3
   Carbamoyl phosphate + Ornithine ⇌ H+ + Phosphate + L-Citrulline  (cytosol)
   Genes: sll0902

7. Succinyl-diaminopimelate desuccinylase, EC 3.5.1.18
   H2O + N-Succinyl-LL-2,6-diaminoheptanedioate → LL-2,6-Diaminoheptanedioate + Succinate  (cytosol)

8. Diaminopimelate epimerase, EC 5.1.1.7
   LL-2,6-Diaminoheptanedioate ⇌ meso-2,6-Diaminoheptanedioate  (cytosol)
   Genes: slr1665

9. Diaminopimelate decarboxylase, EC 4.1.1.20
   H+ + meso-2,6-Diaminoheptanedioate → CO2 + L-Lysine  (cytosol)
   Genes: sll0504

10. Lysine decarboxylase, EC 4.1.1.18
   H+ + L-Lysine → CO2 + 1,5-Diaminopentane  (cytosol)
   Genes: sll1683

11. Lysyl-tRNA synthetase, EC 6.1.1.6
   ATP + L-Lysine + tRNA(Lys) → Diphosphate + AMP + L-Lysine-tRNA (Lys)  (cytosol)
   Genes: slr1550

Subsystem: Lysine metabolism